One subsystem of BA (cumbof/muODE), a genome-scale metabolic model of an organism or community that the file does not name: 40 reactions and 6 genes.

- H+ + NADH + But-2-enoyl-[acyl-carrier protein] -> NAD + Butyryl-ACP in the cytosol. Butyryl-[acyl-carrier protein]:malonyl-CoA C-acyltransferase(decarboxylating, oxoacyl- and enoyl-reducing) (EC 2.3.1.85, 2.3.1.86), encoded by AP009256_1_1464 or AP009256_1_265 or AP009256_1_747 or AP009256_1_801 or AP009256_1_806. KEGG R04429; MetaNetX MNXR108883.
- H+ + Butyryl-ACP + Malonyl-acyl-carrierprotein- -> CO2 + 3-Oxohexanoyl-[acp] + ACP in the cytosol. butyryl-[acyl-carrier protein]:malonyl-[acyl-carrier-protein] C-acyltransferase (decarboxylating) (EC 2.3.1.85, 2.3.1.86), encoded by AP009256_1_1464 or AP009256_1_747 or AP009256_1_801 or AP009256_1_806. KEGG R04952; MetaNetX MNXR109245.
- NADP + D-3-Hydroxyhexanoyl-[acp] <-> H+ + NADPH + 3-Oxohexanoyl-[acp] in the cytosol. (3R)-3-Hydroxyhexanoyl-[acyl-carrier-protein]:NADP+ oxidoreductase (EC 2.3.1.85, 2.3.1.86), encoded by AP009256_1_1464 or AP009256_1_265 or AP009256_1_747 or AP009256_1_801 or AP009256_1_806. KEGG R04953; MetaNetX MNXR94952.
- Acetyl-CoA + ACP <-> CoA + Acetyl-ACP in the cytosol. acetyl-CoA:[acyl-carrier-protein] S-acetyltransferase (EC 2.3.1.85, 2.3.1.86), encoded by AP009256_1_1464 or AP009256_1_747 or AP009256_1_801 or AP009256_1_806. KEGG R01624; MetaNetX MNXR95376.
- H+ + Malonyl-acyl-carrierprotein- + Acetyl-ACP -> CO2 + Acetoacetyl-ACP + ACP in the cytosol. Acyl-[acyl-carrier-protein]:malonyl-[acyl-carrier-protein] C-acyltransferase (decarboxylating) (EC 2.3.1.85, 2.3.1.86), encoded by AP009256_1_1464 or AP009256_1_747 or AP009256_1_801 or AP009256_1_806. KEGG R04355; MetaNetX MNXR100912.
- NADP + (R)-3-Hydroxybutanoyl-[acyl-carrier protein] <-> H+ + NADPH + Acetoacetyl-ACP in the cytosol. (3R)-3-Hydroxybutanoyl-[acyl-carrier protein]:NADP+ oxidoreductase (EC 2.3.1.85, 2.3.1.86), encoded by AP009256_1_1464 or AP009256_1_265 or AP009256_1_747 or AP009256_1_801 or AP009256_1_806. KEGG R04533; MetaNetX MNXR94951.
- Malonyl-CoA + ACP -> CoA + Malonyl-acyl-carrierprotein- in the cytosol. Malonyl-CoA:[acyl-carrier-protein] S-malonyltransferase (EC 2.3.1.85, 2.3.1.86), encoded by AP009256_1_1464 or AP009256_1_747 or AP009256_1_801 or AP009256_1_806. KEGG R01626; MetaNetX MNXR101421.
- H+ + Octanoyl-ACP + Malonyl-acyl-carrierprotein- -> CO2 + 3-oxodecanoyl-acp + ACP in the cytosol. Octanoyl-[acyl-carrier protein]:malonyl-[acyl-carrier-protein] C-acyltransferase (decarboxylating) (EC 2.3.1.85, 2.3.1.86), encoded by AP009256_1_1464 or AP009256_1_747 or AP009256_1_801 or AP009256_1_806. KEGG R04960; MetaNetX MNXR109251.
- H+ + NADPH + 3-oxodecanoyl-acp -> NADP + (R)-3-Hydroxydecanoyl-[acyl-carrier protein] in the cytosol. (3R)-3-Hydroxydecanoyl-[acyl-carrier-protein]:NADP+ oxidoreductase (EC 2.3.1.85, 2.3.1.86), encoded by AP009256_1_1464 or AP009256_1_265 or AP009256_1_747 or AP009256_1_801 or AP009256_1_806. KEGG R04534; MetaNetX MNXR94941.
- (R)-3-Hydroxydecanoyl-[acyl-carrier protein] <-> H2O + (2E)-Decenoyl-[acp] in the cytosol. (3R)-3-Hydroxybutanoyl-[acyl-carrier-protein] hydro-lyase (EC 2.3.1.85, 2.3.1.86), encoded by AP009256_1_1464 or AP009256_1_265 or AP009256_1_747 or AP009256_1_801 or AP009256_1_806. KEGG R04535; MetaNetX MNXR94876.
- H+ + NADH + (2E)-Decenoyl-[acp] -> NAD + Decanoyl-ACP in the cytosol. Decanoyl-[acyl-carrier protein]:malonyl-CoA C-acyltransferase(decarboxylating, oxoacyl- and enoyl-reducing) (EC 2.3.1.85, 2.3.1.86), encoded by AP009256_1_1464 or AP009256_1_265 or AP009256_1_747 or AP009256_1_801 or AP009256_1_806. KEGG R04961; MetaNetX MNXR109252.
- H+ + Decanoyl-ACP + Malonyl-acyl-carrierprotein- -> CO2 + 3-oxododecanoyl-acp + ACP in the cytosol. Decanoyl-[acyl-carrier protein]:malonyl-[acyl-carrier-protein] C-acyltransferase (decarboxylating) (EC 2.3.1.85, 2.3.1.86), encoded by AP009256_1_1464 or AP009256_1_747 or AP009256_1_801 or AP009256_1_806. KEGG R04963; MetaNetX MNXR109254.
- NADP + D-3-Hydroxydodecanoyl-[acp] <-> H+ + NADPH + 3-oxododecanoyl-acp in the cytosol. (3R)-3-Hydroxydodecanoyl-[acyl-carrier-protein]:NADP+ oxidoreductase (EC 2.3.1.85, 2.3.1.86), encoded by AP009256_1_1464 or AP009256_1_265 or AP009256_1_747 or AP009256_1_801 or AP009256_1_806. KEGG R04964; MetaNetX MNXR94942.
- H2O + Decanoyl-ACP -> H+ + ACP + Decanoate in the cytosol. fatty-acyl-ACP hydrolase (EC 3.1.2.14), no gene assigned. KEGG R08158; MetaNetX MNXR111735.
- H+ + NADPH + (2E)-Decenoyl-[acp] -> NADP + Decanoyl-ACP in the cytosol. Decanoyl-[acyl-carrier protein]:malonyl-CoA C-acyltransferase(decarboxylating, oxoacyl- and enoyl-reducing and thioester-hydrolysing) (EC 2.3.1.85, 2.3.1.86), encoded by AP009256_1_1464 or AP009256_1_265 or AP009256_1_747 or AP009256_1_801 or AP009256_1_806. KEGG R04962; MetaNetX MNXR109253.
- H+ + Myristoyl-ACP + Malonyl-acyl-carrierprotein- -> CO2 + 3-oxohexadecanoyl-acp + ACP in the cytosol. Tetradecanoyl-[acyl-carrier protein]:malonyl-[acyl-carrier-protein] C-acyltransferase (decarboxylating) (EC 2.3.1.85, 2.3.1.86), encoded by AP009256_1_1464 or AP009256_1_747 or AP009256_1_801 or AP009256_1_806. KEGG R04968; MetaNetX MNXR109257.
- NADP + R-3-hydroxypalmitoyl-acyl-carrierprotein- <-> H+ + NADPH + 3-oxohexadecanoyl-acp in the cytosol. (3R)-3-Hydroxypalmitoyl-[acyl-carrier-protein]:NADP+ oxidoreductase (EC 2.3.1.85, 2.3.1.86), encoded by AP009256_1_1464 or AP009256_1_265 or AP009256_1_747 or AP009256_1_801 or AP009256_1_806. KEGG R04543; MetaNetX MNXR94946.
- H+ + Dodecanoyl-ACP + Malonyl-acyl-carrierprotein- -> CO2 + 3-oxotetradecanoyl-acp + ACP in the cytosol. dodecanoyl-[acyl-carrier-protein]:malonyl-[acyl-carrier-protein] C-acyltransferase (decarboxylating) (EC 2.3.1.85, 2.3.1.86), encoded by AP009256_1_1464 or AP009256_1_747 or AP009256_1_801 or AP009256_1_806. KEGG R04726; MetaNetX MNXR109082.
- NADP + HMA <-> H+ + NADPH + 3-oxotetradecanoyl-acp in the cytosol. (3R)-3-Hydroxytetradecanoyl-[acyl-carrier-protein]:NADP+ oxidoreductase (EC 2.3.1.85, 2.3.1.86), encoded by AP009256_1_1464 or AP009256_1_265 or AP009256_1_747 or AP009256_1_801 or AP009256_1_806. KEGG R04566; MetaNetX MNXR94944.
- H+ + Hexanoyl-ACP + Malonyl-acyl-carrierprotein- -> CO2 + 3-oxooctanoyl-acp + ACP in the cytosol. hexanoyl-[acyl-carrier protein]:malonyl-[acyl-carrier-protein] C-acyltransferase (decarboxylating) (EC 2.3.1.85, 2.3.1.86), encoded by AP009256_1_1464 or AP009256_1_747 or AP009256_1_801 or AP009256_1_806. KEGG R04957; MetaNetX MNXR109248.
- NADP + (R)-3-Hydroxyoctanoyl-[acyl-carrier protein] <-> H+ + NADPH + 3-oxooctanoyl-acp in the cytosol. (3R)-3-Hydroxyoctanoyl-[acyl-carrier-protein]:NADP+ oxidoreductase (EC 2.3.1.85, 2.3.1.86), encoded by AP009256_1_1464 or AP009256_1_265 or AP009256_1_747 or AP009256_1_801 or AP009256_1_806. KEGG R04536; MetaNetX MNXR94953.
- H+ + NADH + (2E)-Dodecenoyl-[acp] -> NAD + Dodecanoyl-ACP in the cytosol. Dodecanoyl-[acyl-carrier protein]:malonyl-CoA C-acyltransferase(decarboxylating, oxoacyl- and enoyl-reducing) (EC 2.3.1.85, 2.3.1.86), encoded by AP009256_1_1464 or AP009256_1_265 or AP009256_1_747 or AP009256_1_801 or AP009256_1_806. KEGG R04724; MetaNetX MNXR109080.
- H2O + Dodecanoyl-ACP -> H+ + ACP + ddca in the cytosol. Dodecanoyl-[acyl-carrier-protein] hydrolase (EC 3.1.2.21), encoded by AP009256_1_1353. KEGG R04014; MetaNetX MNXR108591.
- D-3-Hydroxyhexanoyl-[acp] <-> H2O + (2E)-Hexenoyl-[acp] in the cytosol. (3R)-3-Hydroxybutanoyl-[acyl-carrier-protein] hydro-lyase (EC 2.3.1.85, 2.3.1.86), encoded by AP009256_1_1464 or AP009256_1_265 or AP009256_1_747 or AP009256_1_801 or AP009256_1_806. KEGG R04954; MetaNetX MNXR94887.
- H+ + NADH + (2E)-Hexenoyl-[acp] -> NAD + Hexanoyl-ACP in the cytosol. Hexanoyl-[acyl-carrier protein]:malonyl-CoA C-acyltransferase(decarboxylating, oxoacyl- and enoyl-reducing) (EC 2.3.1.85, 2.3.1.86), encoded by AP009256_1_1464 or AP009256_1_265 or AP009256_1_747 or AP009256_1_801 or AP009256_1_806. KEGG R04955; MetaNetX MNXR109246.
- H+ + NADPH + (2E)-Hexenoyl-[acp] -> NADP + Hexanoyl-ACP in the cytosol. Hexanoyl-[acyl-carrier protein]:oxoacyl- and enoyl-reducing and thioester-hydrolysing) (EC 2.3.1.85, 2.3.1.86), encoded by AP009256_1_1464 or AP009256_1_265 or AP009256_1_747 or AP009256_1_801 or AP009256_1_806. KEGG R04956; MetaNetX MNXR109247.
- R-3-hydroxypalmitoyl-acyl-carrierprotein- <-> H2O + (2E)-Hexadecenoyl-[acp] in the cytosol. (3R)-3-Hydroxypalmitoyl-[acyl-carrier-protein] hydro-lyase (EC 2.3.1.85, 2.3.1.86), encoded by AP009256_1_1464 or AP009256_1_265 or AP009256_1_747 or AP009256_1_801 or AP009256_1_806. KEGG R04544; MetaNetX MNXR94881.
- H+ + NADH + (2E)-Hexadecenoyl-[acp] -> NAD + hexadecanoyl-acp in the cytosol. Hexadecanoyl-[acyl-carrier protein]:malonyl-CoA C-acyltransferase(decarboxylating, oxoacyl- and enoyl-reducing) (EC 2.3.1.85, 2.3.1.86), encoded by AP009256_1_1464 or AP009256_1_265 or AP009256_1_747 or AP009256_1_801 or AP009256_1_806. KEGG R04969; MetaNetX MNXR109258.
- H+ + NADPH + (2E)-Hexadecenoyl-[acp] -> NADP + hexadecanoyl-acp in the cytosol. Hexadecanoyl-[acyl-carrier protein:malonyl-CoA C-acyltransferase(decarboxylating, oxoacyl- and enoyl-reducing and thioester-hydrolysing) (EC 2.3.1.85, 2.3.1.86), encoded by AP009256_1_1464 or AP009256_1_265 or AP009256_1_747 or AP009256_1_801 or AP009256_1_806. KEGG R04970; MetaNetX MNXR109259.
- (R)-3-Hydroxyoctanoyl-[acyl-carrier protein] -> H2O + (2E)-Octenoyl-[acp] in the cytosol. (3R)-3-Hydroxybutanoyl-[acyl-carrier-protein] hydro-lyase (EC 2.3.1.85, 2.3.1.86), encoded by AP009256_1_1464 or AP009256_1_265 or AP009256_1_747 or AP009256_1_801 or AP009256_1_806. KEGG R04537; MetaNetX MNXR94888.
- H+ + NADH + (2E)-Octenoyl-[acp] -> NAD + Octanoyl-ACP in the cytosol. Octanoyl-[acyl-carrier protein]:malonyl-CoA C-acyltransferase(decarboxylating, oxoacyl- and enoyl-reducing) (EC 2.3.1.85, 2.3.1.86), encoded by AP009256_1_1464 or AP009256_1_265 or AP009256_1_747 or AP009256_1_801 or AP009256_1_806. KEGG R04958; MetaNetX MNXR109249.
- H2O + Octanoyl-ACP -> H+ + ACP + octanoate in the cytosol. fatty-acyl-ACP hydrolase (EC 3.1.2.14), no gene assigned. KEGG R08157; MetaNetX MNXR111734.
- H+ + NADPH + (2E)-Octenoyl-[acp] -> NADP + Octanoyl-ACP in the cytosol. Octanoyl-[acyl-carrier protein]:malonyl-CoA C-acyltransferase(decarboxylating, oxoacyl- and enoyl-reducing and thioester-hydrolysing) (EC 2.3.1.85, 2.3.1.86), encoded by AP009256_1_1464 or AP009256_1_265 or AP009256_1_747 or AP009256_1_801 or AP009256_1_806. KEGG R04959; MetaNetX MNXR109250.
- HMA <-> H2O + (2E)-Tetradecenoyl-[acp] in the cytosol. (3R)-3-Hydroxypalmitoyl-[acyl-carrier-protein] hydro-lyase (EC 2.3.1.85, 2.3.1.86), encoded by AP009256_1_1464 or AP009256_1_265 or AP009256_1_747 or AP009256_1_801 or AP009256_1_806. KEGG R04568; MetaNetX MNXR94879.
- H+ + NADH + (2E)-Tetradecenoyl-[acp] -> NAD + Myristoyl-ACP in the cytosol. Tetradecanoyl-[acyl-carrier protein]:malonyl-CoA C-acyltransferase(decarboxylating, oxoacyl- and enoyl-reducing) (EC 2.3.1.85, 2.3.1.86), encoded by AP009256_1_1464 or AP009256_1_265 or AP009256_1_747 or AP009256_1_801 or AP009256_1_806. KEGG R04966; MetaNetX MNXR109255.
- H2O + Myristoyl-ACP -> H+ + ACP + Myristic acid in the cytosol. fatty-acyl-ACP hydrolase (EC 3.1.2.14), no gene assigned. KEGG R08159; MetaNetX MNXR111736.
- H+ + NADPH + (2E)-Tetradecenoyl-[acp] -> NADP + Myristoyl-ACP in the cytosol. Tetradecanoyl-[acyl-carrier protein]:malonyl-CoA C-acyltransferase(decarboxylating, oxoacyl- and enoyl-reducing and thioester-hydrolysing) (EC 2.3.1.85, 2.3.1.86), encoded by AP009256_1_1464 or AP009256_1_265 or AP009256_1_747 or AP009256_1_801 or AP009256_1_806. KEGG R04967; MetaNetX MNXR109256.
- H+ + NADPH + (2E)-Dodecenoyl-[acp] -> NADP + Dodecanoyl-ACP in the cytosol. Dodecanoyl-[acyl-carrier protein]: malonyl-CoA C-acyltransferase(decarboxylating, oxoacyl- and enoyl-reducing and thioester-hydrolysing) (EC 2.3.1.85, 2.3.1.86), encoded by AP009256_1_1464 or AP009256_1_265 or AP009256_1_747 or AP009256_1_801 or AP009256_1_806. KEGG R04725; MetaNetX MNXR109081.
- H2O + Octadecanoyl-ACP -> H+ + ACP + ocdca in the cytosol. fatty-acyl-ACP hydrolase (EC 3.1.2.14), no gene assigned.
- H2O + Stearoyl-[acyl-carrier protein] -> H+ + ACP + ocdca in the cytosol. RXN-9548 (EC 3.1.2.14), no gene assigned.

Genes: AP009256_1_1464, AP009256_1_265, AP009256_1_747, AP009256_1_801, AP009256_1_806, AP009256_1_1353

Subsystem: palmitate biosynthesis I (type I fatty acid synthase)